One subsystem of GCA_001025215.1 (dienerlab/2026_strain_course), a genome-scale metabolic model of an organism or community that the file does not name: 7 reactions and 1 gene.

reaction | equation | compartment | EC | gene rule | PMID
fumarate reductase | Fumarate + Menaquinol 8 => Succinate + Menaquinone 8 | cytosol | 1.3.5.1 | AP012330_1_652 | -
fumarate reductase complex (i.e. FRD, involved in anaerobic respiration, repressed in aerobic respiration) | Succinate + Ubiquinone-8 => Fumarate + Ubiquinol-8 | cytosol | 1.3.5.1 | AP012330_1_652 | -
fumarate reductase | Fumarate + 2-Demethylmenaquinol 8 => Succinate + 2-Demethylmenaquinone 8 | cytosol | 1.3.5.1 | AP012330_1_652 | -
Succinic dehydrogenase | Succinate + Ubiquinone-6 => Fumarate + Ubiquinol-6 | cytosol | 1.3.5.1 | AP012330_1_652 | -
fumarate reductase | Fumarate + Menaquinol6 => Succinate + Menaquinone6 | cytosol | 1.3.5.1 | AP012330_1_652 | -
succinate dehydrogenase (menaquinol 7:0 proton) | Fumarate [cytosol] + mql7 [extracellular space] <=> Succinate [cytosol] + Menaquinone 7 [extracellular space] | several | 1.3.5.1 | AP012330_1_652 | -
succinate dehydrogenase (methylmenaquinol 7: 0proton) | Fumarate [cytosol] + methymenaquinol 7 [extracellular space] => Succinate [cytosol] + methylmenaquinone 7 [extracellular space] | several | 1.3.5.1 | AP012330_1_652 | -

Subsystem: succinate to cytochrome bo oxidase electron transfer